One subsystem of Generic genome-scale metabolic model of Homo sapiens (QuantitativeBiology/ai-hackathon-humangem), a genome-scale metabolic model of Homo sapiens: 10 reactions and 4 genes.

- 2 H+ + 2 O2- -> H2O2 + O2 in the cytosol. superoxide:superoxide oxidoreductase (EC 1.15.1.1), encoded by SOD3 or SOD2 or SOD1. PMID 17603022, 6240978, 7876265.
- 2 H2O2 -> 2 H2O + O2 in the cytosol. hydrogen-peroxide:hydrogen-peroxide oxidoreductase (EC 1.11.1.6), encoded by CAT. PMID 12054464, 1657986.
- 2 H2O2 -> 2 H2O + O2 in the mitochondria. hydrogen-peroxide:hydrogen-peroxide oxidoreductase (EC 1.11.1.6), encoded by CAT. PMID 12054464, 1657986.
- bilirubin + bilirubin-bisglucuronoside -> 2 bilirubin-monoglucuronoside in the endoplasmic reticulum. bilirubin-glucuronoside:bilirubin-glucuronoside D-glucuronosyltransferase, no gene assigned.
- hydroxide <-> hydroxyl radical in the cytosol. hydroxide to hydroxyl radical conversion, no gene assigned.
- 2 H+ + 2 O2- -> H2O2 + O2 in the extracellular. superoxide:superoxide oxidoreductase (EC 1.15.1.1), encoded by SOD3.
- 2 H+ + 2 O2- -> H2O2 + O2 in the mitochondria. superoxide:superoxide oxidoreductase (EC 1.15.1.1), encoded by SOD2.
- 2 H+ + 2 O2- -> H2O2 + O2 in the nucleus. superoxide:superoxide oxidoreductase (EC 1.15.1.1), encoded by SOD1.
- 2 H+ + 2 O2- -> H2O2 + O2 in the peroxisome. superoxide:superoxide oxidoreductase (EC 1.15.1.1), encoded by SOD1.
- 2 H2O2 -> 2 H2O + O2 in the endoplasmic reticulum. Catalase, no gene assigned.

Genes: SOD3, SOD2, SOD1, CAT

Subsystem: ROS detoxification